One subsystem of AGORA 1.03 Kallipyga massiliensis ph2, a genome-scale metabolic model of Kallipyga massiliensis ph2: 43 reactions and 15 genes.

reaction | equation | compartment | EC | gene rule | PMID
R07384 | CMP + 2 proton + Plasmenylethanolamine <-> 1-Alkenyl-2-acylglycerol + CDP-ethanolamine(1-) | cytosol | - | g.206992.CDS.1104 | -
CDP-glycerol polyglycerophosphate glycerophosphotransferase | N-Acetyl-beta-D-mannosaminyl-1,4-N-acetyl-D- glucosaminyldiphosphoundecaprenol + 45 CDPglycerol <-> 45 CMP + 45 proton + Prenol-45n teichoic acid | cytosol | - | unknown gene | -
D-alanine-polyphosphoribitol ligase | 45 D-alanine + 45 ATP + Prenol-45n teichoic acid -> 45 AMP + 45 Water + 45 Diphosphate + Prenol-45n teichoic acid-alanine substituted | cytosol | - | unknown gene | -
Teichoic acid D-alanine substituted export | Peptidoglycan polymer (n-1 subunits) + Prenol-45n teichoic acid-alanine substituted <-> glycerol teichoic acid (n=45), linked, D-ala substituted + Undecaprenyl phosphate | cytosol | - | unknown gene and g.206992.CDS.1531 | -
UDP-N-acetylglucosamine:undecaprenylphosphate N-acetylglucosamine -1-phosphate transferase | UDP-N-acetyl-alpha-D-glucosamine(2-) + Undecaprenyl phosphate -> UMP + Undecaprenyl diphospho N-acetyl-glucosamine | cytosol | - | unknown gene | -
Minor teichoic acid synthesis (n=30) | Water + 30 UDP-N-acetyl-D-galactosamine(2-) + 30 UDPglucose <-> minor teichoic acid (acetylgalactosamine glucose phosphate, n=30) + 30 UDP + 30 UMP | cytosol | - | unknown gene | -
phospho-N-acetylmuramoyl-pentapeptide-transferase (gamma-glutamate) | UDP-N-acetylmuramoyl-L-alanyl-gamma-D-glutamyl-L-lysyl-D-alanyl-D-alanine + Undecaprenyl phosphate -> Undecaprenyl-diphospho-N-acetylmuramoyl-L-alanyl-gamma-D-glutamyl-L-lysyl-D-alanyl-D-alanine + UMP | cytosol | 2.7.8.13 | g.206992.CDS.1104 | -
UDP-N-acetylglucosamine-N-acetylmuramyl-(pentapeptide)pyrophosphoryl-undecaprenol N-acetylglucosamine transferase | Undecaprenyl-diphospho-N-acetylmuramoyl-L-alanyl-gamma-D-glutamyl-L-lysyl-D-alanyl-D-alanine + UDP-N-acetyl-alpha-D-glucosamine(2-) -> proton + Undecaprenyl-diphospho-N-acetylmuramoyl-(N-acetylglucosamine)-L-alanyl-gamma-D-glutamyl-L-lysyl-D-alanyl-D-alanine + UDP | cytosol | 2.4.1.227 | g.206992.CDS.51 | -
phospho-N-acetylmuramoyl-pentapeptide-transferase (meso-2,6-diaminopimelate) | Undecaprenyl phosphate + UDP-N-acetylmuramoyl-L-alanyl-D-glutamyl-meso-2,6-diaminopimeloyl-D-alanyl-D-alanine -> Undecaprenyl-diphospho-N-acetylmuramoyl-L-alanyl-D-glutamyl-meso-2,6-diaminopimeloyl-D-alanyl-D-alanine + UMP | cytosol | 2.7.8.13 | g.206992.CDS.1104 | -
UDP-N-acetylglucosamine-N-acetylmuramyl-(pentapeptide)pyrophosphoryl-undecaprenol N-acetylglucosamine transferase | UDP-N-acetyl-alpha-D-glucosamine(2-) + Undecaprenyl-diphospho-N-acetylmuramoyl-L-alanyl-D-glutamyl-meso-2,6-diaminopimeloyl-D-alanyl-D-alanine -> proton + Undecaprenyl-diphospho-N-acetylmuramoyl-(N-acetylglucosamine)-L-ala-D-glu-meso-2,6-diaminopimeloyl-D-ala-D-ala + UDP | cytosol | 2.4.1.227 | g.206992.CDS.51 | -
Peptidoglycan subunit synthesis | Peptidoglycan polymer (n-1 subunits) + proton + Undecaprenyl-diphospho-N-acetylmuramoyl-(N-acetylglucosamine)-L-ala-D-glu-meso-2,6-diaminopimeloyl-D-ala-D-ala -> Peptidoglycan polymer (n subunits) + carbon dioxide + Undecaprenyl diphosphate | cytosol | - | g.206992.CDS.1558 | -
undecaprenyl-diphosphatase | Water + Undecaprenyl diphosphate -> proton + hydrogenphosphate + Undecaprenyl phosphate | cytosol | - | g.206992.CDS.16 | -
Teichoic acid glucose substituted export | Peptidoglycan polymer (n-1 subunits) + Prenol-45n teichoic acid-glucose substituted <-> glycerol teichoic acid (n=45), linked, glucose substituted + Undecaprenyl phosphate | cytosol | - | unknown gene and g.206992.CDS.1531 | -
Teichoic acid unsubstituted export | Peptidoglycan polymer (n-1 subunits) + Prenol-45n teichoic acid <-> glycerol teichoic acid (n=45), linked, unsubstituted + Undecaprenyl phosphate | cytosol | - | unknown gene and g.206992.CDS.1531 | -
Polyglycerol-phosphate alpha-glucosyltransferase | Prenol-45n teichoic acid + 45 UDPglucose <-> 45 proton + Prenol-45n teichoic acid-glucose substituted + 45 UDP | cytosol | - | unknown gene | -
Ethanolamine ammonia-lyase | Ethanolamine -> acetaldehyde + Ammonium | cytosol | 4.3.1.7 | g.206992.CDS.728 | -
glucosamine-1-phosphate N-acetyltransferase | Acetyl-CoA + D-Glucosamine 1-phosphate -> N-Acetyl-D-glucosamine 1-phosphate + Coenzyme A + proton | cytosol | 2.3.1.157, 2.3.1.4 | g.206992.CDS.1543 and g.206992.CDS.1543 | -
Hexadecanoyl(palmitoyl)-glycerol-3-phosphate O-acyltransferase | Glycerol 3-phosphate + fa6coa,Iso-C16:0 CoA Isohexadecanoyl-CoA <-> 1-hexadecanoyl-sn-glycerol 3-phosphate + Coenzyme A | cytosol | - | g.206992.CDS.1495 and g.206992.CDS.999 | -
isoheptadecanoyl-UDP-glucosyltransferase (monoglucosyl) | 1,2-Diisoheptadecanoyl-sn-glycerol + UDPglucose <-> proton + Monoglucosyl-1,2 diisoheptadecanoylglycerol + UDP | cytosol | - | unknown gene | -
isoheptadecanoyl-UDP-glucosyltransferase (diglucosyl) | Monoglucosyl-1,2 diisoheptadecanoylglycerol + UDPglucose <-> Diglucosyl-1,2 diisoheptadecanoylglycerol + proton + UDP | cytosol | - | unknown gene | -
isoheptadecanoyl-lipoteichoic acid synthesis (n=24), linked, unsubstituted | 24 CDPglycerol + Diglucosyl-1,2 diisoheptadecanoylglycerol <-> 24 CMP + 24 proton + Isoheptadecanoyllipoteichoic acid (n=24), linked, unsubstituted | cytosol | - | unknown gene | -
Isoheptadecanoyl-lipoteichoic acid synthesis n=24 linked glucose substituted | Isoheptadecanoyllipoteichoic acid (n=24), linked, unsubstituted + 24 UDPglucose <-> 24 proton + Isoheptadecanoyllipoteichoic acid (n=24), linked, glucose substituted + 24 UDP | cytosol | - | unknown gene | -
Isoheptadecanoyl-lipoteichoic acid synthesis n=24 unlinked D-alanine substituted | 24 D-alanine + 24 ATP + Isoheptadecanoyllipoteichoic acid (n=24), linked, unsubstituted -> 24 AMP + 24 Water + Isoheptadecanoyllipoteichoic acid (n=24), linked, D-alanine substituted + 24 Diphosphate | cytosol | - | unknown gene | -
isoheptadecanoyl-lipoteichoic acid synthesis (n=24), linked, N-acetylglucosamine substituted | Isoheptadecanoyllipoteichoic acid (n=24), linked, unsubstituted + 24 UDP-N-acetyl-alpha-D-glucosamine(2-) <-> 24 proton + Isoheptadecanoyllipoteichoic acid (n=24), linked, N-acetyl-D-glucosamine + 24 UDP | cytosol | - | unknown gene | -
phosphoglucosamine mutase | D-Glucosamine 1-phosphate <-> D-Glucosamine 6-phosphate | cytosol | 5.4.2.10 | g.206992.CDS.919 | -
Stearoyl-glycerol-3-phosphate O-acyltransferase | Glycerol 3-phosphate + Stearoyl-CoA (n-C18:0CoA) -> 1-octadecanoyl-sn-glycerol 3-phosphate + Coenzyme A | cytosol | - | g.206992.CDS.999 and g.206992.CDS.1495 | -
Stearoyl-UDP-glucosyltransferase monoglucosyl | 1,2-Diacyl-sn-glycerol (dioctadecanoyl, n-C18:0) + UDPglucose -> proton + Monoglucosyl-1,2 distearoylglycerol + UDP | cytosol | - | unknown gene | -
Stearoyl-UDP-glucosyltransferase diglucosyl | Monoglucosyl-1,2 distearoylglycerol + UDPglucose -> Diglucosyl-1,2 distearoylglycerol + proton + UDP | cytosol | - | unknown gene | -
stearoyl-lipoteichoic acid synthesis (n=24), linked, unsubstituted | 24 CDPglycerol + Diglucosyl-1,2 distearoylglycerol <-> 24 CMP + 24 proton + Stearoyllipoteichoic acid (n=24), linked, unsubstituted | cytosol | - | unknown gene | -
Stearoyl-lipoteichoic acsd synthesis n=24 linked glucose substituted | Stearoyllipoteichoic acid (n=24), linked, unsubstituted + 24 UDPglucose <-> 24 proton + Stearoyllipoteichoic acid (n=24), linked, glucose substituted + 24 UDP | cytosol | - | unknown gene | -
Stearoyl-lipoteichoic acid synthesis n=24 unlinked D-alanine substituted | 24 D-alanine + 24 ATP + Stearoyllipoteichoic acid (n=24), linked, unsubstituted -> 24 AMP + 24 Water + 24 Diphosphate + Stearoyllipoteichoic acid (n=24), linked, D-alanine substituted | cytosol | - | unknown gene | -
stearoyl-lipoteichoic acid synthesis (n=24), linked, N-acetylglucosamine substituted | Stearoyllipoteichoic acid (n=24), linked, unsubstituted + 24 UDP-N-acetyl-alpha-D-glucosamine(2-) <-> 24 proton + Stearoyllipoteichoic acid (n=24), linked, N-acetyl-D-glucosamine + 24 UDP | cytosol | - | unknown gene | -
Tetradecanoyl-CoA(myristoyl)-glycerol-3-phosphate O-acyltransferase | Glycerol 3-phosphate + Tetradecanoyl-CoA (n-C14:0CoA) <-> 1-tetradecanoyl-sn-glycerol 3-phosphate + Coenzyme A | cytosol | - | g.206992.CDS.999 and g.206992.CDS.1495 | -
anteisoheptadecanoyl-lipoteichoic acid synthesis (n=24), linked, unsubstituted | 24 CDPglycerol + Diglucosyl-1,2 dianteisoheptadecanoylglycerol <-> Anteisoheptadecanoyllipoteichoic acid (n=24), linked, unsubstituted + 24 CMP + 24 proton | cytosol | - | unknown gene | -
Anteisoheptadecanoyl-lipoteichoic acid synthesis n=24 linked glucose substituted | Anteisoheptadecanoyllipoteichoic acid (n=24), linked, unsubstituted + 24 UDPglucose <-> Anteisoheptadecanoyllipoteichoic acid (n=24), linked, glucose substituted + 24 proton + 24 UDP | cytosol | - | unknown gene | -
Anteisoheptadecanoyl-lipoteichoic acid synthesis n=24 unlinked D-alanine substituted | Anteisoheptadecanoyllipoteichoic acid (n=24), linked, unsubstituted + 24 D-alanine + 24 ATP -> Anteisoheptadecanoyllipoteichoic acid (n=24), linked, D-alanine substituted + 24 AMP + 24 Water + 24 Diphosphate | cytosol | - | unknown gene | -
anteisoheptadecanoyl-lipoteichoic acid synthesis (n=24), linked, N-acetylglucosamine substituted | Anteisoheptadecanoyllipoteichoic acid (n=24), linked, unsubstituted + 24 UDP-N-acetyl-alpha-D-glucosamine(2-) <-> Anteisoheptadecanoyllipoteichoic acid (n=24), linked, N-acetyl-D-glucosamine + 24 proton + 24 UDP | cytosol | - | unknown gene | -
UDP-N-acetylenolpyruvoylglucosamine reductase | proton + Nicotinamide adenine dinucleotide phosphate - reduced + UDP-N-acetyl-3-O-(1-carboxyvinyl)-D-glucosamine -> Nicotinamide adenine dinucleotide phosphate + UDP-N-acetylmuramate | cytosol | 1.3.1.98 | g.206992.CDS.403 | -
UDP-N-acetylmuramoyl-L-alanine synthetase | L-alanine + ATP + UDP-N-acetylmuramate -> ADP + proton + hydrogenphosphate + UDP-N-acetylmuramoyl-L-alanine | cytosol | 6.3.2.8 | g.206992.CDS.1360 | -
UDP-N-acetylmuramoyl-L-alanyl-D-glutamate synthetase | ATP + D-Glutamate + UDP-N-acetylmuramoyl-L-alanine -> ADP + proton + hydrogenphosphate + UDP-N-acetylmuramoyl-L-alanyl-D-glutamate | cytosol | 6.3.2.9 | g.206992.CDS.1017 | -
UDP-N-acetylmuramoyl-L-alanyl-D-glutamyl-meso-2,6-diaminopimelate synthetase | meso-2,6-Diaminoheptanedioate + ATP + UDP-N-acetylmuramoyl-L-alanyl-D-glutamate -> ADP + proton + hydrogenphosphate + UDP-N-acetylmuramoyl-L-alanyl-D-gamma-glutamyl-meso-2,6-diaminopimelate | cytosol | 6.3.2.13 | g.206992.CDS.1283 | -
UDP-N-acetylmuramoyl-L-alanyl-D-glutamyl-meso-2,6-diaminopimeloyl-D-alanyl-D-alanine synthetase | D-Alanyl-D-alanine + ATP + UDP-N-acetylmuramoyl-L-alanyl-D-gamma-glutamyl-meso-2,6-diaminopimelate -> ADP + proton + hydrogenphosphate + UDP-N-acetylmuramoyl-L-alanyl-D-glutamyl-meso-2,6-diaminopimeloyl-D-alanyl-D-alanine | cytosol | 6.3.2.10 | g.206992.CDS.811 | -
Undecaprenyl diphosphate synthase | Farnesyl diphosphate + 8 Isopentenyl diphosphate -> 8 Diphosphate + Undecaprenyl diphosphate | cytosol | 2.5.1, 2.5.1.31, 2.5.1. | unknown gene | -

Subsystem: Cell wall biosynthesis